1340842.3 (emmamglass/PATHGENN): Amino sugar and nucleotide sugar metabolism
Organism: Campylobacter jejuni subsp. jejuni str. RM3420
18 reactions and 16 genes.
The model file names no subsystems; reactions are grouped by the subsystem or pathway that their identifiers have in BiGG, VMH, KEGG or MetaCyc, so a group may be only a fragment of its pathway.
The model names genes by KEGG entries, such as cjw:PJ18_05655. These are probably homologs, not this organism's own genes.

1. phosphoenolpyruvate:N-acetyl-D-mannosamine C-(1-carboxyvinyl)transferase (phosphate-hydrolysing, 2-carboxy-2-oxoethyl-forming) (rxn15255_c), EC 2.5.1.56
   N-Acetyl-D-mannosamine + H2O + Phosphoenolpyruvate -> 5-acetamido-3,5-dideoxy-D-glycero-beta-D-galacto-non-2-ulopyranosonate + Phosphate  (cytosol)
   Genes: cjw:PJ18_05655

2. CTP:N-acetylneuraminate cytidylyltransferase (rxn15146_c), EC 2.7.7.43
   5-acetamido-3,5-dideoxy-D-glycero-beta-D-galacto-non-2-ulopyranosonate + CTP -> CMP-N-acetylneuraminate + PPi + H+  (cytosol)
   Genes: cji:CJSA_1085 or cje:Cj1143

3. Phosphoenolpyruvate:N-Acetyl-D-Mannosamine-6-Phosphate C-(1-Carboxyvinyl)Transferase (Phosphate-Hydrolysing, 2-Carboxy-2-Oxoethyl-Forming) (rxn03064_c), EC 2.5.1.56, 2.5.1.57
   N-Acetylmannosamine 6-phosphate + H2O + Phosphoenolpyruvate -> N-Acetylneuraminate 9-phosphate + Phosphate  (cytosol)
   Genes: cjw:PJ18_05655

4. Phosphoglucosamine Mutase (rxn32450_c), EC 5.4.2.10
   D-Glucosamine phosphate <-> D-Glucosamine1-phosphate  (cytosol)
   Genes: cjx:BN867_03340

5. Glucosamine-1-Phosphate N-Acetyltransferase (rxn30020_c), EC 2.3.1.157
   D-Glucosamine1-phosphate + Acetyl-CoA -> CoA + H+ + N-Acetyl-D-glucosamine1-phosphate  (cytosol)
   Genes: cjl:PJ17_03970

6. Udp-N-Acetylglucosamine Diphosphorylase (rxn30068_c), EC 2.7.7.23
   N-Acetyl-D-glucosamine1-phosphate + UTP <-> PPi + UDP-N-acetylglucosamine  (cytosol)
   Genes: cjl:PJ17_03970

7. Phosphoenolpyruvate:Udp-N-Acetyl-D-Glucosamine 1-Carboxyvinyl-Transferase (rxn00461_c), EC 2.5.1.7
   UDP-N-acetylglucosamine + Phosphoenolpyruvate -> UDP-N-acetylglucosamine enolpyruvate + Phosphate  (cytosol)
   Genes: cje:Cj0858c

8. UDP-N-acetylmuramate:NADP+ oxidoreductase (rxn02285_c), EC 1.1.1.158, 1.3.1.98
   UDP-MurNAc + NADP <-> NADPH + H+ + UDP-N-acetylglucosamine enolpyruvate  (cytosol)
   Genes: cjj:CJJ81176_1672

9. UDP-N-acetylmuramate:NADP+ oxidoreductase (rxn02284_c), EC 1.1.1.158, 1.3.1.98
   UDP-MurNAc + NAD <-> NADH + H+ + UDP-N-acetylglucosamine enolpyruvate  (cytosol)
   Genes: cjj:CJJ81176_1672

10. Udp-N-Acetylglucosamine Hydro-Lyase (Inverting; Udp-2-Acetamido-2,6-Dideoxy-Beta-L-Arabino-Hexos-4-Ulose-Forming) (rxn16543_c), EC 4.2.1.115
   UDP-N-acetylglucosamine -> UDP-2-acetamido-2,6-dideoxy-beta-L-arabino-4-hexulose + H2O  (cytosol)
   Genes: cju:C8J_1236 or samy:DB32_004138

11. Udp-4-Amino-4,6-Dideoxy-N-Acetyl-Beta-L-Altrosamine:2-Oxoglutarate Aminotransferase (rxn16666_c), EC 2.6.1.92
   UDP-2-acetamido-4-amino-2,4,6-trideoxy-beta-L-altrose + 2-Oxoglutarate <-> UDP-2-acetamido-2,6-dideoxy-beta-L-arabino-4-hexulose + L-Glutamate  (cytosol)
   Genes: cje:Cj1294

12. rxn07474 (rxn07474_c), EC 2.6.1.87, 2.6.1.92
   UDP-L-Ara4O + L-Glutamate <-> UDP-L-Ara4N + 2-Oxoglutarate  (cytosol)
   Genes: hpak:JT17_03390

13. UDP-N-acetyl-D-glucosamine 2-epimerase (rxn00297_c), EC 5.1.3.14
   UDP-N-acetylglucosamine <-> UDP-N-acetyl-D-mannosamine  (cytosol)
   Genes: gka:GK3126

14. Ctp:N-Glycoloylneuraminate Cytidylyltransferase (rxn02943_c), EC 2.7.7.43
   NeuNGc + CTP -> CMP-NeuNGc + PPi + H+  (cytosol)
   Genes: cji:CJSA_1085 or cje:Cj1143

15. acetyl-CoA:UDP-4-amino-4,6-dideoxy-N-acetyl-beta-L-altrosamine 4-N-acetyltransferase (rxn16683_c), EC 2.3.1.-, 2.3.1.202
   Acetyl-CoA + UDP-2-acetamido-4-amino-2,4,6-trideoxy-beta-L-altrose -> UDP-2,4-bis(acetamido)-2,4,6-trideoxy-beta-L-altropyranose + CoA + H+  (cytosol)
   Genes: cjj:CJJ81176_1330

16. UDP-2,4-bis(acetamido)-2,4,6-trideoxy-beta-L-altropyranose hydrolase (rxn16675_c), EC 3.6.1.57
   UDP-2,4-bis(acetamido)-2,4,6-trideoxy-beta-L-altropyranose + H2O <-> 2,4-Bis(acetamido)-2,4,6-trideoxy-beta-L-altropyranose + UDP  (cytosol)
   Genes: cje:Cj1312

17. phosphoenolpyruvate:2,4-bis(acetylamino)-2,4,6-trideoxy-beta-L-altropyranose transferase (phosphate-hydrolysing, 2,7-acetylamino-transfering, 2-carboxy-2-oxoethyl-forming) (rxn16682_c), EC 2.5.1.97
   2,4-Bis(acetamido)-2,4,6-trideoxy-beta-L-altropyranose + H2O + Phosphoenolpyruvate -> 5,7-Bis(acetylamino)-3,5,7,9-tetradeoxy-L-glycero-alpha-L-manno-2-nonulopyranosonic acid + Phosphate  (cytosol)
   Genes: cjj:CJJ81176_1334

18. CTP:pseudaminate cytidylyltransferase (rxn16684_c), EC 2.7.7.81
   CTP + 5,7-Bis(acetylamino)-3,5,7,9-tetradeoxy-L-glycero-alpha-L-manno-2-nonulopyranosonic acid -> CMP-5,7-diacetamido-3,5,7,9-tetradeoxy-L-glycero-alpha-L-manno-non-2-ulopyranosonate + PPi + H+  (cytosol)
   Genes: cje:Cj1311